Inositol phosphate metabolism in Escherichia coli O26 H11 str CVM10026
Subsystem of AGORA2 Escherichia coli O26 H11 str CVM10026, a genome-scale metabolic model of Escherichia coli O26 H11 str CVM10026, version 2.01. It holds 3 reactions and 1 gene.

1. Myo-Inositol 1-Phosphatase, EC 3.1.3.25
   H2O + 1D-myo-inositol 1-phosphate(2-) → myo-inositol + phosphate  (cytosol)
   Genes: BC59_RS07835
   Rhea 27673; KEGG R01185; MetaNetX MNXR101570

2. Myo-Inositol 3-Phosphatase, EC 3.1.3.25
   H2O + 1D-myo-inositol 3-phosphate(2-) → myo-inositol + phosphate  (cytosol)
   Genes: BC59_RS07835
   Rhea 30742; KEGG R01187; MetaNetX MNXR101574

3. Myo-Inositol 4-Phosphatase, EC 3.1.3.25
   H2O + 1D-myo-inositol 4-phosphate(2-) → myo-inositol + phosphate  (cytosol)
   Genes: BC59_RS07835
   Rhea 30738; KEGG R01186; MetaNetX MNXR101579